Pathway: Arginine biosynthesis - Capnocytophaga sp. FDAARGOS_737
KEGG pathway capf00220
Organism: Capnocytophaga sp. FDAARGOS_737 (Prokaryotes > Bacteria > Bacteroidota > Capnocytophaga)
Derived from the reference map by orthology, which does not show that the pathway is active here.
Only part of this genome's gene assignments is listed here.
Class: Metabolism > Amino acid metabolism

[Reactions]
- N-Acetyl-L-glutamate 5-semialdehyde => N-Acetylornithine. N-Acetylornithine + 2-Oxoglutarate <=> N-Acetyl-L-glutamate 5-semialdehyde + L-Glutamate (R02283, EC 2.6.1.11). Catalysed by acetylornithine/N-succinyldiaminopimelate aminotransferase: FOC45_09005.
- Ammonia => L-Glutamine. ATP + L-Glutamate + Ammonia <=> ADP + Orthophosphate + L-Glutamine (R00253, EC 6.3.1.2). Catalysed by glutamine synthetase: FOC45_11595.
- L-Glutamine => Carbamoyl phosphate. 2 ATP + L-Glutamine + HCO3- + H2O <=> 2 ADP + Orthophosphate + L-Glutamate + Carbamoyl phosphate (R00575, EC 6.3.5.5). Catalysed by carbamoyl-phosphate synthase large subunit: carB (FOC45_08030); carbamoyl-phosphate synthase small subunit: carA (FOC45_02200).
- L-Glutamate <=> Ammonia. L-Glutamate + NADP+ + H2O <=> 2-Oxoglutarate + Ammonia + NADPH + H+ (R00248, EC 1.4.1.4). Catalysed by glutamate dehydrogenase (NADP+): FOC45_00515.
- L-Glutamine => Ammonia. L-Glutamine + H2O <=> L-Glutamate + Ammonia (R00256, EC 3.5.1.2, 6.3.5.5). Catalysed by glutaminase: FOC45_11410; carbamoyl-phosphate synthase large subunit: carB; carbamoyl-phosphate synthase small subunit: carA.
- 2-Oxoglutarate => L-Glutamate. L-Aspartate + 2-Oxoglutarate <=> Oxaloacetate + L-Glutamate (R00355, EC 2.6.1.1). Catalysed by aspartate aminotransferase: FOC45_05275, FOC45_08255.
